# Tryptophan metabolism - Helicobacter pylori J99
KEGG pathway hpj00380
Organism: Helicobacter pylori J99 (Prokaryotes > Bacteria > Campylobacterota > Helicobacter)
Derived from the reference map by orthology, which does not show that the pathway is active here.
Class: Metabolism > Amino acid metabolism

Reactions:
3-Hydroxyanthranilate => Cinnavalininate. 2 3-Hydroxyanthranilate + 4 Oxygen <=> Cinnavalininate + 2 Superoxide + 2 Hydrogen peroxide + 2 H+ (R02670, EC 1.11.1.6). Catalysed by catalase: jhp_0437, katA (jhp_0809).
(Indol-3-yl)acetamide => Indole-3-acetate. (Indol-3-yl)acetamide + H2O <=> Indole-3-acetate + Ammonia (R03096, EC 3.5.1.4). Catalysed by amidase: amiE (jhp_0279).
Acetoacetyl-CoA => Acetyl-CoA. 2 Acetyl-CoA <=> CoA + Acetoacetyl-CoA (R00238, EC 2.3.1.9). Catalysed by acetyl-CoA C-acetyltransferase: thl (jhp_0638).
